Cardiolipin Biosynthesis CL(12:0/14:0/16:1(9Z)/30:0) (SMP0005453, PW006251)

Organism: Saccharomyces cerevisiae
Category: Metabolic

Summary
The biosynthesis of cardiolipin (CL) begins in the endoplasmic reticulum. Glycerone phosphate interacts with an NADPH resulting in the release of NADP and glycerol 3-phosphate. Glycerol 3-phosphate reacts with glycerol-3-phosphate O-acyltransferase resulting in the release of 1-acyl-sn-glycerol 3-phosphate (lysophosphatidic acid or LysoPA). The resulting compound reacts with an acyl-CoA via lysophosphatidate acyltransferase, resulting in the release of a phosphatidic acid (PA or 1,2-diacyl-sn-glycerol 3-phosphate). Phosphatidic acid is transported to the mitochondrial outer membrane. Once in, it gets transported into the mitochondrial inner membrane. The phosphatidic acid reacts with cytidine triphosphate through a phosphatidate cytidyltransferase resulting in the release of a CDP-diacylglycerol (CDP-DG). The resulting compound reacts with a glycerol 3-phosphate through a CDP-diacylglycerol-glycerol-3-phosphate 3-phosphatidyltransferase resulting in the release of cytidine monophosphate and phosphatidylglycerophosphate (PGP). PGP reacts with phosphatidylglycerophosphatase GEP4 resulting in the release of phosphatidylglycerol (PG). PG reacts with a CDP-DG through a cardiolipin synthase resulting in the release of CL and cytidine monophosphate. Cardiolipin remodelling begins with the removal of an acyl chain to form 1-monolysocardiolipin (1-MLCL) via the lipase Cld1p. This is followed by the enzyme Taz1p transferring an acyl chain from a phospholipid (e.g. phosphatidylcholine) to reform cardiolipin.

Proteins
Glycerol-3-phosphate O-acyltransferase 2 (GPT2, P36148); Glycerol-3-phosphate O-acyltransferase 1 (SCT1, P32784); acyl-CoA:lyso-phospholipid acyltransferase (ALE1, Q08548); Probable 1-acyl-sn-glycerol-3-phosphate acyltransferase (SLC1, P33333); Lipase 4 (TGL4, P36165); Lysophosphatidic acid:oleoyl-CoA acyltransferase 1 (LOA1, Q06508); Lipase 5 (TGL5, Q12043); CDP-diacylglycerol--glycerol-3-phosphate 3-phosphatidyltransferase (PGS1, P25578); Phosphatidate cytidylyltransferase, mitochondrial (TAM41, P53230); Phosphatidylglycerophosphatase GEP4, mitochondrial (GEP4, P38812); Protein UPS1, mitochondrial (UPS1, Q05776); Mitochondrial distribution and morphology protein 34 (MDM34, P53083); Phosphatidate cytidylyltransferase (CDS1, P38221); Mitochondrial distribution and morphology protein 35 (MDM35, O60200); Maintenance of mitochondrial morphology protein 1 (MMM1, P41800); Mitochondrial distribution and morphology protein 10 (MDM10, P18409); Mitochondrial distribution and morphology protein 12 (MDM12, Q92328); Cardiolipin synthase (CMP-forming) (CRD1, Q07560); lipase Cldp1 (CENPK1137D_3078, N1P9W4); transacylase Taz1p (CENPK1137D_1833, N1NWI7)

Metabolites
(2E)-Hexadecenoyl-CoA; 1-MLCL(0:0/12:0/14:0/16:1(9Z)); 1-palmitoylglycerol 3-phosphate; 2-MLCL(12:0/14:0/16:1(9Z)/0:0); CDP-DG(12:0/14:0); CDP-DG(16:1(9Z)/30:0); CL(12:0/14:0/16:1(9Z)/30:0); Coenzyme A; Cytidine monophosphate; Cytidine triphosphate; Glycerol 3-phosphate; Glycerone phosphate; Hydrogen Ion; NADP; NADPH; PA(12:0/14:0); PG(16:0/16:0); PGP(16:0/16:0); Palmityl-CoA; Phosphate; Pyrophosphate; Water

Reactions and transport
1. Hydrogen Ion + Glycerone phosphate + NADPH => NADP + Glycerol 3-phosphate
2. (2E)-Hexadecenoyl-CoA + Glycerol 3-phosphate => Coenzyme A + 1-palmitoylglycerol 3-phosphate; catalyst: Glycerol-3-phosphate O-acyltransferase (GPT2, SCT1)
3. Palmityl-CoA + 1-palmitoylglycerol 3-phosphate => Coenzyme A + PA(12:0/14:0); catalyst: oleoyl-CoA: lysophosphatidate acyltransferase (LOA1, ALE1, TGL4, SLC1, TGL5)
4. Transport: PA(12:0/14:0) [Mitochondrial Outer Membrane] => PA(12:0/14:0) [Inner Membrane]; transporter: Ups1/Mdm35p heterodimer (UPS1, MDM35)
5. Transport: PA(12:0/14:0) [Endoplasmic Reticulum] => PA(12:0/14:0) [Mitochondrial Outer Membrane]; transporter: ERMES COMPLEX (MMM1, MDM12, MDM10, MDM34)
6. Cytidine triphosphate + Hydrogen Ion + PA(12:0/14:0) => CDP-DG(12:0/14:0) + Pyrophosphate; catalyst: Phosphatidate cytidylyltransferase (CDS1, TAM41); EC 2.7.7.41
7. CDP-DG(12:0/14:0) + Glycerol 3-phosphate => Cytidine monophosphate + PGP(16:0/16:0) + Hydrogen Ion; catalyst: CDP-diacylglycerol--glycerol-3-phosphate 3-phosphatidyltransferase (PGS1); EC 2.7.8.5
8. Water + PGP(16:0/16:0) => PG(16:0/16:0) + Phosphate; catalyst: Phosphatidylglycerophosphatase GEP4, mitochondrial (GEP4); EC 3.1.3.27
9. PG(16:0/16:0) + CDP-DG(16:1(9Z)/30:0) => Cytidine monophosphate + Hydrogen Ion + CL(12:0/14:0/16:1(9Z)/30:0); catalyst: Cardiolipin synthase (CMP-forming) (CRD1); EC 2.7.8.41
10. CL(12:0/14:0/16:1(9Z)/30:0) => CL(12:0/14:0/16:1(9Z)/30:0) (the change is not specified)
11. CL(12:0/14:0/16:1(9Z)/30:0) => 1-MLCL(0:0/12:0/14:0/16:1(9Z)); catalyst: lipase Cldp1 (CENPK1137D_3078)
12. 1-MLCL(0:0/12:0/14:0/16:1(9Z)) => 2-MLCL(12:0/14:0/16:1(9Z)/0:0)
13. 2-MLCL(12:0/14:0/16:1(9Z)/0:0) => 2-MLCL(12:0/14:0/16:1(9Z)/0:0) (the change is not specified)
14. 2-MLCL(12:0/14:0/16:1(9Z)/0:0) => CL(12:0/14:0/16:1(9Z)/30:0); catalyst: transacylase Taz1p (CENPK1137D_1833)